One subsystem of Model Exported from COBRA Toolbox (hongzhonglu/yeast_GEM_multi_omics_analysis), a genome-scale metabolic model of Saccharomyces cerevisiae S288C: 21 reactions and 11 genes.

reaction | equation | compartment | EC | gene rule | PMID
cis-prenyltransferase step 01 | farnesyl diphosphate + isopentenyl diphosphate -> diphosphate + geranylgeranyl diphosphate | cytoplasm | - | RER2 or SRT1 | -
cis-prenyltransferase step 03 | isopentenyl diphosphate + pentaprenyl diphosphate -> diphosphate + hexaprenyl diphosphate | cytoplasm | - | RER2 or SRT1 | -
cis-prenyltransferase step 04 | hexaprenyl diphosphate + isopentenyl diphosphate -> diphosphate + heptaprenyl diphosphate | cytoplasm | - | RER2 or SRT1 | -
cis-prenyltransferase step 05 | heptaprenyl diphosphate + isopentenyl diphosphate -> diphosphate + octaprenyl diphosphate | cytoplasm | - | RER2 or SRT1 | -
cis-prenyltransferase step 06 | isopentenyl diphosphate + octaprenyl diphosphate -> diphosphate + nonaprenyl diphosphate | cytoplasm | - | RER2 or SRT1 | -
cis-prenyltransferase step 07 | isopentenyl diphosphate + nonaprenyl diphosphate -> decaprenyl diphosphate + diphosphate | cytoplasm | - | RER2 or SRT1 | -
cis-prenyltransferase step 08 | decaprenyl diphosphate + isopentenyl diphosphate -> diphosphate + undecaprenyl diphosphate | cytoplasm | - | RER2 or SRT1 | -
cis-prenyltransferase step 09 | isopentenyl diphosphate + undecaprenyl diphosphate -> diphosphate + dodecaprenyl diphosphate | cytoplasm | - | RER2 or SRT1 | -
cis-prenyltransferase step 10 | dodecaprenyl diphosphate + isopentenyl diphosphate -> diphosphate + tridecaprenyl diphosphate | cytoplasm | - | RER2 or SRT1 | -
cis-prenyltransferase step 11 | isopentenyl diphosphate + tridecaprenyl diphosphate -> diphosphate + tetradecaprenyl diphosphate | cytoplasm | - | RER2 or SRT1 | -
cis-prenyltransferase step 12 | isopentenyl diphosphate + tetradecaprenyl diphosphate -> diphosphate + pentadecaprenyl diphosphate | cytoplasm | - | RER2 or SRT1 | -
cis-prenyltransferase step 13 | isopentenyl diphosphate + pentadecaprenyl diphosphate -> diphosphate + hexadecaprenyl diphosphate | cytoplasm | - | RER2 or SRT1 | -
hydroxymethylglutaryl CoA reductase | 3-hydroxy-3-methylglutaryl-CoA + 2 H+ + 2 NADPH -> (R)-mevalonate + CoA + 2 NADP(+) | cytoplasm | - | HMG2 or HMG1 | -
mevalonate kinase (atp) | (R)-mevalonate + ATP -> (R)-5-phosphomevalonic acid + ADP + H+ | cytoplasm | - | ERG12 | -
phosphomevalonate kinase | (R)-5-phosphomevalonic acid + ATP -> (R)-5-diphosphomevalonic acid + ADP | cytoplasm | - | ERG8 | -
mevalonate pyrophoshate decarboxylase | (R)-5-diphosphomevalonic acid + ATP -> ADP + CO2 + isopentenyl diphosphate + phosphate | cytoplasm | - | MVD1 | -
dimethylallyltranstransferase | isopentenyl diphosphate + prenyl diphosphate(3-) -> diphosphate + geranyl diphosphate | cytoplasm | - | ERG20 | -
geranyltranstransferase | geranyl diphosphate + isopentenyl diphosphate -> farnesyl diphosphate + diphosphate | cytoplasm | - | ERG20 | -
isopentenyl-diphosphate D-isomerase | isopentenyl diphosphate <-> prenyl diphosphate(3-) | cytoplasm | - | IDI1 | -
hydroxymethylglutaryl CoA synthase | acetoacetyl-CoA + acetyl-CoA + H2O -> 3-hydroxy-3-methylglutaryl-CoA + CoA + H+ | cytoplasm | - | ERG13 | -
S-Adenosyl-L-methionine:protein-C-terminal-S-farnesyl-L-cysteine O-methyltransferase | S-adenosyl-L-methionine + Protein C-terminal S-farnesyl-L-cysteine <-> S-adenosyl-L-homocysteine + Protein C-terminal S-farnesyl-L-cysteine methyl ester | cytoplasm | - | STE14 | -

Subsystem: Terpenoid backbone biosynthesis